Pantothenate and coa biosynthesis in Saccharomyces cerevisiae S288C
Subsystem of The Consensus Genome-Scale Metabolic Model of Yeast (hongzhonglu/digital_cell_course), a genome-scale metabolic model of Saccharomyces cerevisiae S288C. It holds 9 reactions and 10 genes.

reaction | equation | compartment | EC | gene rule | PMID
2-dehydropantoate 2-reductase | 2-dehydropantoate + H+ + NADPH → (R)-pantoate + NADP(+) | cytoplasm | 1.1.1.169 | PAN5 | -
pantothenate synthase | (R)-pantoate + ATP + beta-alanine → (R)-pantothenate + AMP + diphosphate + H+ | cytoplasm | 6.3.2.1 | PAN6 | -
pantothenate kinase | (R)-pantothenate + ATP → (R)-4'-phosphopantothenic acid + ADP + H+ | cytoplasm | 2.7.1.33 | CAB1 | -
phosphopantothenate-cysteine ligase | (R)-4'-phosphopantothenic acid + CTP + L-cysteine → CMP + diphosphate + H+ + N-[(R)-4-phosphonopantothenoyl]-L-cysteine | cytoplasm | 6.3.2.5 | CAB2 | -
phosphopantothenoylcysteine decarboxylase | H+ + N-[(R)-4-phosphonopantothenoyl]-L-cysteine → CO2 + pantetheine 4'-phosphate | cytoplasm | 4.1.1.36 | CAB3 and SIS2 and VHS3 | -
pantetheine-phosphate adenylyltransferase | ATP + H+ + pantetheine 4'-phosphate → 3'-dephospho-CoA + diphosphate | cytoplasm | 2.7.7.3 | CAB4 | 19266201
dephospho-CoA kinase | 3'-dephospho-CoA + ATP → ADP + CoA + H+ | cytoplasm | - | CAB5 | -
3-methyl-2-oxobutanoate hydroxymethyltransferase | 3-methyl-2-oxobutanoate + 5,10-methylenetetrahydrofolate + H2O → 2-dehydropantoate + THF | mitochondrion | 2.1.2.11 | ECM31 | -
panthetheine-phosphate adenylyltransferase | ATP + H+ + pantetheine 4'-phosphate → 3'-dephospho-CoA + diphosphate | mitochondrion | - | - | -

Genes: PAN5, ECM31, CAB4, CAB1, PAN6, CAB2, CAB3, SIS2, VHS3, CAB5